Cell Envelope Biosynthesis, Cellulose Metabolism in an organism or community that the file does not name
Subsystem of SRR9205993.asm1 (Gibbons-Lab/2021_microbiome_course_data), a genome-scale metabolic model of an organism or community that the file does not name. It holds 3 reactions.
The model file names no subsystems; reactions are grouped by the subsystem or pathway that their identifiers have in BiGG, VMH, KEGG or MetaCyc, so a group may be only a fragment of its pathway.

1. Cellulose synthase  UDP forming
   H2O [cytosol] + 4 UDPglucose [cytosol] => Cellulose (n=4 repeating units) [periplasm] + 4 H+ [cytosol] + 4 UDP [cytosol]

2. Endo 1 4 D glucanase cellolose
   Cellulose (n=4 repeating units) + H2O => 2 Cellobiose  (periplasm)

3. Beta glucosidase  periplasmic
   Cellobiose + H2O => 2 D-Glucose  (periplasm)